A KEGG organism pathway
Organism: Jeongeupia sp. USM3 (Prokaryotes > Bacteria > Betaproteobacteria > Jeongeupia)
Genes are placed on KEGG's reference pathway by orthology. The organism may not use every step.
Only part of this genome's gene assignments is listed here.

## Reactions
* Anthraniloyl-CoA => 2-Methylquinolin-4-ol. Anthraniloyl-CoA + 2 Malonyl-CoA <=> 2-Methylquinolin-4-ol + 3 CO2 + 3 CoA (R12049, EC 2.3.1.-). Catalysed by acyl carrier protein: BJP62_13970.

The pathway described above: Biosynthesis of various antibiotics - Jeongeupia sp. USM3
KEGG pathway jeu00998
Class: Metabolism > Biosynthesis of other secondary metabolites
